RBC-GEM (z-haiman/RBC-GEM): Nucleotide metabolism
Organism: an organism or community that the file does not name
3 reactions and 3 genes.

1. Cytidylate kinase (CMP) (CYTK1), EC 2.7.4.25, 2.7.4.14
   ATP + CMP <=> ADP + CDP  (cytosol)
   Genes: CMPK1

2. Purine-nucleoside phosphorylase (Adenosine) (PUNP1), EC 2.4.2.1
   Adenosine + Phosphate <=> Adenine + Alpha-D-Ribose 1-phosphate  (cytosol)
   Genes: ZNF384

3. Inorganic diphosphatase (PPA), EC 3.6.1.1
   H2O + Diphosphate => H+ + 2 Phosphate  (cytosol)
   Genes: PPA2 or PPA2 or PPA2 or PPA2